One subsystem of Model Exported from COBRA Toolbox (hongzhonglu/digital_cell_course), a genome-scale metabolic model of Saccharomyces cerevisiae S288C: 3822 reactions and 554 genes (part 26 of 26).
The model file names no subsystems; reactions are grouped by the subsystem or pathway that their identifiers have in BiGG, VMH, KEGG or MetaCyc, so a group may be only a fragment of its pathway.

- H+ [extracellular] + Mn(2+) [extracellular] + 2.91264e-05 YGR191W [cytoplasm] → H+ [cytoplasm] + Mn(2+) [cytoplasm]. Mn(2+) transport, encoded by HIP1 [YGR191W].
- 4a-Hydroxytetrahydrobiopterin [mitochondrion] + 0.00124429 YHL018W [cytoplasm] → H2O [mitochondrion] + Dihydrobiopterin [mitochondrion]. 4a-hydroxytetrahydrobiopterin hydro-lyase, encoded by MCO14 [YHL018W].
- H2O [mitochondrion] + Dihydrobiopterin [mitochondrion] + 0.00200563 YHL018W [cytoplasm] → 4a-Hydroxytetrahydrobiopterin [mitochondrion]. 4a-hydroxytetrahydrobiopterin hydro-lyase, encoded by MCO14 [YHL018W].
- Zn(2+) [cytoplasm] + 0.00015947 YIL023C [cytoplasm] → Zn(2+) [endoplasmic reticulum]. Zinc transporter YKE4, encoded by YKE4 [YIL023C].
- Zn(2+) [endoplasmic reticulum] + 6.43011e-05 YIL023C [cytoplasm] → Zn(2+) [cytoplasm]. Zinc transporter YKE4, encoded by YKE4 [YIL023C].
- H+ [cytoplasm] + Zn(2+) [cytoplasm] + 0.000194747 YGL255W [cytoplasm] → H+ [extracellular] + Zn(2+) [extracellular]. Zn(2+) transport, encoded by ZRT1 [YGL255W].
- H+ [extracellular] + Zn(2+) [extracellular] + 1.63598e-05 YGL255W [cytoplasm] → H+ [cytoplasm] + Zn(2+) [cytoplasm]. Zn(2+) transport, encoded by ZRT1 [YGL255W].
- H+ [cytoplasm] + Zn(2+) [cytoplasm] + 0.000216207 YLR130C [cytoplasm] → H+ [extracellular] + Zn(2+) [extracellular]. Zn(2+) transport, encoded by ZRT2 [YLR130C].
- H+ [extracellular] + Zn(2+) [extracellular] + 0.000197219 YLR130C [cytoplasm] → H+ [cytoplasm] + Zn(2+) [cytoplasm]. Zn(2+) transport, encoded by ZRT2 [YLR130C].
- Zn(2+) [mitochondrion] + 3.8139e-05 YMR243C [cytoplasm] → Zn(2+) [vacuole]. Zinc transporter YKE4, encoded by ZRC1 [YMR243C].
- Zn(2+) [vacuole] + 1.25508e-05 YMR243C [cytoplasm] → Zn(2+) [mitochondrion]. Zinc transporter YKE4, encoded by ZRC1 [YMR243C].
- Zn(2+) [mitochondrion] + 0.000688063 YOR316C [cytoplasm] → Zn(2+) [vacuole]. Zinc transporter YKE4, encoded by COT1 [YOR316C].
- Zn(2+) [vacuole] + 6.51398e-05 YOR316C [cytoplasm] → Zn(2+) [mitochondrion]. Zinc transporter YKE4, encoded by COT1 [YOR316C].
- NADH [mitochondrion] + 2 Ferricytochrome b5 [mitochondrion] + 2.80345e-06 YIL043C [cytoplasm] → H+ [mitochondrion] + NAD [mitochondrion] + 2 Ferrocytochrome b5 [mitochondrion]. NADH-cytochrome b5 reductase 1 (EC 1.6.2.2) (Microsomal cytochrome b reductase) (P35), encoded by CBR1 [YIL043C].
- H+ [mitochondrion] + NAD [mitochondrion] + 2 Ferrocytochrome b5 [mitochondrion] + 3.03092e-06 YIL043C [cytoplasm] → NADH [mitochondrion] + 2 Ferricytochrome b5 [mitochondrion]. NADH-cytochrome b5 reductase 1 (EC 1.6.2.2) (Microsomal cytochrome b reductase) (P35), encoded by CBR1 [YIL043C].
- NADH [mitochondrion] + 2 Ferricytochrome b5 [mitochondrion] + 8.60216e-06 YKL150W [cytoplasm] → H+ [mitochondrion] + NAD [mitochondrion] + 2 Ferrocytochrome b5 [mitochondrion]. NADH-cytochrome b5 reductase 1 (EC 1.6.2.2) (Microsomal cytochrome b reductase) (P35), encoded by MCR1 [YKL150W].
- H+ [mitochondrion] + NAD [mitochondrion] + 2 Ferrocytochrome b5 [mitochondrion] + 9.38555e-06 YKL150W [cytoplasm] → NADH [mitochondrion] + 2 Ferricytochrome b5 [mitochondrion]. NADH-cytochrome b5 reductase 1 (EC 1.6.2.2) (Microsomal cytochrome b reductase) (P35), encoded by MCR1 [YKL150W].
- NADH [mitochondrion] + 2 Ferricytochrome b5 [mitochondrion] + 1.43058e-06 YML125C [cytoplasm] → H+ [mitochondrion] + NAD [mitochondrion] + 2 Ferrocytochrome b5 [mitochondrion]. NADH-cytochrome b5 reductase 1 (EC 1.6.2.2) (Microsomal cytochrome b reductase) (P35), encoded by PGA3 [YML125C].
- H+ [mitochondrion] + NAD [mitochondrion] + 2 Ferrocytochrome b5 [mitochondrion] + 2.76677e-06 YML125C [cytoplasm] → NADH [mitochondrion] + 2 Ferricytochrome b5 [mitochondrion]. NADH-cytochrome b5 reductase 1 (EC 1.6.2.2) (Microsomal cytochrome b reductase) (P35), encoded by PGA3 [YML125C].
- RX [peroxisome] + glutathione [peroxisome] + 4.23256e-05 YGR154C [cytoplasm] → HX [peroxisome] + R-S-glutathione [peroxisome]. Glutathione S-transferase omega-like 2 (EC 2.5.1.18) (Extracellular mutant protein 4) (Glutathione-dependent dehydroascorbate reductase) (EC 1.8.5.1), encoded by GTO1 [YGR154C].
- HX [peroxisome] + R-S-glutathione [peroxisome] + 6.80516e-05 YGR154C [cytoplasm] → RX [peroxisome] + glutathione [peroxisome]. Glutathione S-transferase omega-like 2 (EC 2.5.1.18) (Extracellular mutant protein 4) (Glutathione-dependent dehydroascorbate reductase) (EC 1.8.5.1), encoded by GTO1 [YGR154C].
- 2 glutathione [peroxisome] + dehydroascorbate [peroxisome] + 0.000178246 YGR154C [cytoplasm] → glutathione disulfide [peroxisome] + ascorbate [peroxisome]. Glutathione S-transferase omega-like 2 (EC 2.5.1.18) (Extracellular mutant protein 4) (Glutathione-dependent dehydroascorbate reductase) (EC 1.8.5.1), encoded by GTO1 [YGR154C].
- glutathione disulfide [peroxisome] + ascorbate [peroxisome] + 1.25386e-05 YGR154C [cytoplasm] → 2 glutathione [peroxisome] + dehydroascorbate [peroxisome]. Glutathione S-transferase omega-like 2 (EC 2.5.1.18) (Extracellular mutant protein 4) (Glutathione-dependent dehydroascorbate reductase) (EC 1.8.5.1), encoded by GTO1 [YGR154C].
- H2O [cytoplasm] + ATP [cytoplasm] + sterols [extracellular] + 0.000143397 YDR051C [cytoplasm] → H+ [cytoplasm] + phosphate [cytoplasm] + ADP [cytoplasm] + sterols [cytoplasm]. Broad-range acid phosphatase DET1 (EC 3.1.3.-) (Decreased ergosterol transport protein 1), encoded by DET1 [YDR051C].
- H+ [cytoplasm] + phosphate [cytoplasm] + ADP [cytoplasm] + sterols [cytoplasm] + 0.000243484 YDR051C [cytoplasm] → H2O [cytoplasm] + ATP [cytoplasm] + sterols [extracellular]. Broad-range acid phosphatase DET1 (EC 3.1.3.-) (Decreased ergosterol transport protein 1), encoded by DET1 [YDR051C].
- H2O [cytoplasm] + ATP [cytoplasm] + sterols [extracellular] + 0.000301962 YOL075C [cytoplasm] → H+ [cytoplasm] + phosphate [cytoplasm] + ADP [cytoplasm] + sterols [cytoplasm]. Broad-range acid phosphatase DET1 (EC 3.1.3.-) (Decreased ergosterol transport protein 1), encoded by YOL075C.
- H+ [cytoplasm] + phosphate [cytoplasm] + ADP [cytoplasm] + sterols [cytoplasm] + 4.32771e-05 YOL075C [cytoplasm] → H2O [cytoplasm] + ATP [cytoplasm] + sterols [extracellular]. Broad-range acid phosphatase DET1 (EC 3.1.3.-) (Decreased ergosterol transport protein 1), encoded by YOL075C.
- H2O [vacuole] + Ca(2+) [cytoplasm] + ATP [vacuole] + 6.09364e-05 YGL006W [cytoplasm] → H+ [vacuole] + phosphate [vacuole] + Ca(2+) [vacuole] + ADP [vacuole]. Calcium-transporting ATPase 2 (EC 3.6.3.8) (Vacuolar Ca(2+)-ATPase), encoded by PMC1 [YGL006W].
- H2O [Golgi] + Ca(2+) [cytoplasm] + ATP [Golgi] + 0.000222821 YGL167C [cytoplasm] → H+ [Golgi] + phosphate [Golgi] + Ca(2+) [Golgi] + ADP [Golgi]. Calcium-transporting ATPase 2 (EC 3.6.3.8) (Golgi Ca(2+)-ATPase), encoded by PMR1 [YGL167C].
- GDP-alpha-D-mannose [endoplasmic reticulum] + G10694 [endoplasmic reticulum] + 2.252e-05 YGL038C [cytoplasm] → H+ [endoplasmic reticulum] + GDP [endoplasmic reticulum] + G01813 [endoplasmic reticulum]. Initiation-specific alpha-1,6-mannosyltransferase (EC 2.4.1.232) (Outer chain elongation protein 1), encoded by OCH1 [YGL038C].
- H+ [endoplasmic reticulum] + GDP [endoplasmic reticulum] + G01813 [endoplasmic reticulum] + 6.82314e-05 YGL038C [cytoplasm] → GDP-alpha-D-mannose [endoplasmic reticulum] + G10694 [endoplasmic reticulum]. Initiation-specific alpha-1,6-mannosyltransferase (EC 2.4.1.232) (Outer chain elongation protein 1), encoded by OCH1 [YGL038C].
- GDP-alpha-D-mannose [endoplasmic reticulum] + G00003 [endoplasmic reticulum] + 0.000550869 YGL065C [cytoplasm] → H+ [endoplasmic reticulum] + GDP [endoplasmic reticulum] + G00004 [endoplasmic reticulum]. Alpha-1,3/1,6-mannosyltransferase ALG2 (EC 2.4.1.132) (EC 2.4.1.257) (Asparagine-linked glycosylation protein 2) (GDP-Man:Man(1)GlcNAc(2)-PP-Dol alpha-1,3-mannosyltransferase) (GDP-Man:Man(1)GlcNAc(2)-PP-dolichol mannosyltransferase) (GDP-Man:Man(2)GlcNAc(2)-PP-Dol alpha-1,6-mannosyltransferase), encoded by ALG2 [YGL065C].
- H+ [endoplasmic reticulum] + GDP [endoplasmic reticulum] + G00004 [endoplasmic reticulum] + 9.1822e-05 YGL065C [cytoplasm] → GDP-alpha-D-mannose [endoplasmic reticulum] + G00003 [endoplasmic reticulum]. Alpha-1,3/1,6-mannosyltransferase ALG2 (EC 2.4.1.132) (EC 2.4.1.257) (Asparagine-linked glycosylation protein 2) (GDP-Man:Man(1)GlcNAc(2)-PP-Dol alpha-1,3-mannosyltransferase) (GDP-Man:Man(1)GlcNAc(2)-PP-dolichol mannosyltransferase) (GDP-Man:Man(2)GlcNAc(2)-PP-Dol alpha-1,6-mannosyltransferase), encoded by ALG2 [YGL065C].
- GDP-alpha-D-mannose [endoplasmic reticulum] + G00004 [endoplasmic reticulum] + 0.000172501 YGL065C [cytoplasm] → H+ [endoplasmic reticulum] + GDP [endoplasmic reticulum] + G00005 [endoplasmic reticulum]. GDP-D-mannose:D-Man-alpha-(1->3)-D-Man-beta-(1->4)-D-GlcNAc-beta-(1->4)-D-GlcNAc-diphosphodolichol alpha-6-mannosyltransferase, encoded by ALG2 [YGL065C].
- H+ [endoplasmic reticulum] + GDP [endoplasmic reticulum] + G00005 [endoplasmic reticulum] + 0.00019751 YGL065C [cytoplasm] → GDP-alpha-D-mannose [endoplasmic reticulum] + G00004 [endoplasmic reticulum]. GDP-D-mannose:D-Man-alpha-(1->3)-D-Man-beta-(1->4)-D-GlcNAc-beta-(1->4)-D-GlcNAc-diphosphodolichol alpha-6-mannosyltransferase, encoded by ALG2 [YGL065C].
- 2 GDP-alpha-D-mannose [endoplasmic reticulum] + G00005 [endoplasmic reticulum] + 2.54505e-05 YNL048W [cytoplasm] → 2 H+ [endoplasmic reticulum] + 2 GDP [endoplasmic reticulum] + G10526 [endoplasmic reticulum]. GDP-mannose:glycolipid 1,2-alpha-D-mannosyltransferase, encoded by ALG11 [YNL048W].
- 2 H+ [endoplasmic reticulum] + 2 GDP [endoplasmic reticulum] + G10526 [endoplasmic reticulum] + 2.18175e-05 YNL048W [cytoplasm] → 2 GDP-alpha-D-mannose [endoplasmic reticulum] + G00005 [endoplasmic reticulum]. GDP-mannose:glycolipid 1,2-alpha-D-mannosyltransferase, encoded by ALG11 [YNL048W].
- 2 GDP-alpha-D-mannose [endoplasmic reticulum] + G10526 [endoplasmic reticulum] + 9.22585e-05 YNL048W [cytoplasm] → 2 H+ [endoplasmic reticulum] + 2 GDP [endoplasmic reticulum] + G00006 [endoplasmic reticulum]. GDP-mannose:glycolipid 1,2-alpha-D-mannosyltransferase, encoded by ALG11 [YNL048W].
- 2 H+ [endoplasmic reticulum] + 2 GDP [endoplasmic reticulum] + G00006 [endoplasmic reticulum] + 3.39284e-06 YNL048W [cytoplasm] → 2 GDP-alpha-D-mannose [endoplasmic reticulum] + G10526 [endoplasmic reticulum]. GDP-mannose:glycolipid 1,2-alpha-D-mannosyltransferase, encoded by ALG11 [YNL048W].
- G10694 [endoplasmic reticulum] + D-mannose [endoplasmic reticulum] + 2.1612e-05 YJR131W [cytoplasm] → H2O [endoplasmic reticulum] + G00011 [endoplasmic reticulum]. alpha 1,2-mannosyloligosaccharide alpha-D-mannohydrolase, encoded by MNS1 [YJR131W].
- G10694 [endoplasmic reticulum] + D-mannose [endoplasmic reticulum] + 9.72696e-05 YLR057W [cytoplasm] → H2O [endoplasmic reticulum] + G00011 [endoplasmic reticulum]. alpha 1,2-mannosyloligosaccharide alpha-D-mannohydrolase, encoded by MNL2 [YLR057W].
- Mg(2+) [cytoplasm] + 0.000136649 YOR334W [cytoplasm] → Mg(2+) [mitochondrion]. Magnesium transporter MRS2, mitochondrial (RNA-splicing protein MRS2), encoded by MRS2 [YOR334W].
- Mg(2+) [mitochondrion] + 2.29755e-05 YOR334W [cytoplasm] → Mg(2+) [cytoplasm]. Magnesium transporter MRS2, mitochondrial (RNA-splicing protein MRS2), encoded by MRS2 [YOR334W].
- Mg(2+) [cytoplasm] + 0.000357042 YPL060W [cytoplasm] → Mg(2+) [mitochondrion]. Magnesium transporter MRS2, mitochondrial (RNA-splicing protein MRS2), encoded by MFM1 [YPL060W].
- Mg(2+) [mitochondrion] + 0.000171599 YPL060W [cytoplasm] → Mg(2+) [cytoplasm]. Magnesium transporter MRS2, mitochondrial (RNA-splicing protein MRS2), encoded by MFM1 [YPL060W].
- H+ [cytoplasm] + Mg(2+) [cytoplasm] + 4.5307e-05 YGR191W [cytoplasm] → H+ [extracellular] + Mg(2+) [extracellular]. Mg(2+) transport, encoded by HIP1 [YGR191W].
- H+ [extracellular] + Mg(2+) [extracellular] + 1.23802e-05 YGR191W [cytoplasm] → H+ [cytoplasm] + Mg(2+) [cytoplasm]. Mg(2+) transport, encoded by HIP1 [YGR191W].
- H+ [cytoplasm] + Mg(2+) [cytoplasm] + 0.000273131 YOL130W [cytoplasm] → H+ [extracellular] + Mg(2+) [extracellular]. Mg(2+) transport, encoded by ALR1 [YOL130W].
- H+ [extracellular] + Mg(2+) [extracellular] + 0.000166489 YOL130W [cytoplasm] → H+ [cytoplasm] + Mg(2+) [cytoplasm]. Mg(2+) transport, encoded by ALR1 [YOL130W].
- H2O [cytoplasm] + ATP [cytoplasm] + Cu2(+) [cytoplasm] + 9.02134e-05 YDR270W [cytoplasm] → H+ [cytoplasm] + phosphate [cytoplasm] + ADP [cytoplasm] + Cu2(+) [Golgi]. Copper-transporting ATPase (EC 3.6.3.54) (Cu(2+)-ATPase), encoded by CCC2 [YDR270W].
- H2O [mitochondrion] + ATP [mitochondrion] + porphyrin [mitochondrion] + 5.00367e-05 YMR301C [cytoplasm] → H+ [mitochondrion] + phosphate [mitochondrion] + ADP [mitochondrion] + porphyrin [cytoplasm]. Iron-sulfur clusters transporter ATM1, mitochondrial, encoded by ATM1 [YMR301C].
- H+ [mitochondrion] + phosphate [mitochondrion] + ADP [mitochondrion] + porphyrin [cytoplasm] + 0.000116872 YMR301C [cytoplasm] → H2O [mitochondrion] + ATP [mitochondrion] + porphyrin [mitochondrion]. Iron-sulfur clusters transporter ATM1, mitochondrial, encoded by ATM1 [YMR301C].
- H+ [extracellular] + Gly-Met [extracellular] + 5.14235e-06 YJR152W [cytoplasm] → H+ [cytoplasm] + Gly-Met [cytoplasm]. Gly-Met transport via proton symport, encoded by DAL5 [YJR152W].
- H+ [cytoplasm] + Gly-Met [cytoplasm] + 1.54424e-05 YJR152W [cytoplasm] → H+ [extracellular] + Gly-Met [extracellular]. Gly-Met transport via proton symport, encoded by DAL5 [YJR152W].
- H+ [extracellular] + Gly-Met [extracellular] + 1.04394e-05 YKR093W [cytoplasm] → H+ [cytoplasm] + Gly-Met [cytoplasm]. Gly-Met transport via proton symport, encoded by PTR2 [YKR093W].
- H+ [cytoplasm] + Gly-Met [cytoplasm] + 2.1788e-06 YKR093W [cytoplasm] → H+ [extracellular] + Gly-Met [extracellular]. Gly-Met transport via proton symport, encoded by PTR2 [YKR093W].
- H+ [cytoplasm] + Gly-Met [cytoplasm] ⇌ H+ [vacuole] + Gly-Met [vacuole]. Gly-Met transport via proton symport, no gene assigned.
- H+ [extracellular] + Ala-Asp [extracellular] + 1.36835e-05 YJR152W [cytoplasm] → H+ [cytoplasm] + Ala-Asp [cytoplasm]. ala-L-asp-L transport via proton symport, encoded by DAL5 [YJR152W].
- H+ [cytoplasm] + Ala-Asp [cytoplasm] + 8.48174e-06 YJR152W [cytoplasm] → H+ [extracellular] + Ala-Asp [extracellular]. ala-L-asp-L transport via proton symport, encoded by DAL5 [YJR152W].
- H+ [extracellular] + Ala-Asp [extracellular] + 2.12521e-05 YKR093W [cytoplasm] → H+ [cytoplasm] + Ala-Asp [cytoplasm]. ala-L-asp-L transport via proton symport, encoded by PTR2 [YKR093W].
- H+ [cytoplasm] + Ala-Asp [cytoplasm] + 1.2951e-05 YKR093W [cytoplasm] → H+ [extracellular] + Ala-Asp [extracellular]. ala-L-asp-L transport via proton symport, encoded by PTR2 [YKR093W].
- H+ [cytoplasm] + Ala-Asp [cytoplasm] ⇌ H+ [vacuole] + Ala-Asp [vacuole]. ala-L-asp-L transport via proton symport, no gene assigned.
- D-tagatose [extracellular] + 7.87887e-05 YDL245C [cytoplasm] → D-tagatose [cytoplasm]. D-tagatose uptake via diffusion, encoded by HXT15 [YDL245C].
- D-tagatose [cytoplasm] + 3.39265e-05 YDL245C [cytoplasm] → D-tagatose [extracellular]. D-tagatose uptake via diffusion, encoded by HXT15 [YDL245C].
- D-tagatose [extracellular] + 0.000232201 YDR342C [cytoplasm] → D-tagatose [cytoplasm]. D-tagatose uptake via diffusion, encoded by HXT7 [YDR342C].
- D-tagatose [cytoplasm] + 0.000410204 YDR342C [cytoplasm] → D-tagatose [extracellular]. D-tagatose uptake via diffusion, encoded by HXT7 [YDR342C].
- D-tagatose [extracellular] + 0.000304781 YDR343C [cytoplasm] → D-tagatose [cytoplasm]. D-tagatose uptake via diffusion, encoded by HXT6 [YDR343C].
- D-tagatose [cytoplasm] + 0.000293839 YDR343C [cytoplasm] → D-tagatose [extracellular]. D-tagatose uptake via diffusion, encoded by HXT6 [YDR343C].
- D-tagatose [extracellular] + 2.58351e-05 YDR345C [cytoplasm] → D-tagatose [cytoplasm]. D-tagatose uptake via diffusion, encoded by HXT3 [YDR345C].
- D-tagatose [cytoplasm] + 0.000234537 YDR345C [cytoplasm] → D-tagatose [extracellular]. D-tagatose uptake via diffusion, encoded by HXT3 [YDR345C].
- D-tagatose [extracellular] + 0.000126873 YEL069C [cytoplasm] → D-tagatose [cytoplasm]. D-tagatose uptake via diffusion, encoded by HXT13 [YEL069C].
- D-tagatose [cytoplasm] + 0.000114454 YEL069C [cytoplasm] → D-tagatose [extracellular]. D-tagatose uptake via diffusion, encoded by HXT13 [YEL069C].
- D-tagatose [extracellular] + 7.36007e-05 YFL011W [cytoplasm] → D-tagatose [cytoplasm]. D-tagatose uptake via diffusion, encoded by HXT10 [YFL011W].
- D-tagatose [cytoplasm] + 0.000174613 YFL011W [cytoplasm] → D-tagatose [extracellular]. D-tagatose uptake via diffusion, encoded by HXT10 [YFL011W].
- D-tagatose [extracellular] + 0.000103806 YHR092C [cytoplasm] → D-tagatose [cytoplasm]. D-tagatose uptake via diffusion, encoded by HXT4 [YHR092C].
- D-tagatose [cytoplasm] + 0.000113471 YHR092C [cytoplasm] → D-tagatose [extracellular]. D-tagatose uptake via diffusion, encoded by HXT4 [YHR092C].
- D-tagatose [extracellular] + 0.000483129 YHR094C [cytoplasm] → D-tagatose [cytoplasm]. D-tagatose uptake via diffusion, encoded by HXT1 [YHR094C].
- D-tagatose [cytoplasm] + 0.000691339 YHR094C [cytoplasm] → D-tagatose [extracellular]. D-tagatose uptake via diffusion, encoded by HXT1 [YHR094C].
- D-tagatose [extracellular] + 1.57971e-06 YHR096C [cytoplasm] → D-tagatose [cytoplasm]. D-tagatose uptake via diffusion, encoded by HXT5 [YHR096C].
- D-tagatose [cytoplasm] + 1.0854e-05 YHR096C [cytoplasm] → D-tagatose [extracellular]. D-tagatose uptake via diffusion, encoded by HXT5 [YHR096C].
- D-tagatose [extracellular] + 0.000122521 YJL214W [cytoplasm] → D-tagatose [cytoplasm]. D-tagatose uptake via diffusion, encoded by HXT8 [YJL214W].
- D-tagatose [cytoplasm] + 7.59426e-05 YJL214W [cytoplasm] → D-tagatose [extracellular]. D-tagatose uptake via diffusion, encoded by HXT8 [YJL214W].
- D-tagatose [extracellular] + 3.96042e-05 YJL219W [cytoplasm] → D-tagatose [cytoplasm]. D-tagatose uptake via diffusion, encoded by HXT9 [YJL219W].
- D-tagatose [cytoplasm] + 1.03857e-05 YJL219W [cytoplasm] → D-tagatose [extracellular]. D-tagatose uptake via diffusion, encoded by HXT9 [YJL219W].
- D-tagatose [extracellular] + 0.000613917 YJR158W [cytoplasm] → D-tagatose [cytoplasm]. D-tagatose uptake via diffusion, encoded by HXT16 [YJR158W].
- D-tagatose [cytoplasm] + 1.18581e-05 YJR158W [cytoplasm] → D-tagatose [extracellular]. D-tagatose uptake via diffusion, encoded by HXT16 [YJR158W].
- D-tagatose [extracellular] + 3.91216e-05 YMR011W [cytoplasm] → D-tagatose [cytoplasm]. D-tagatose uptake via diffusion, encoded by HXT2 [YMR011W].
- D-tagatose [cytoplasm] + 0.000105989 YMR011W [cytoplasm] → D-tagatose [extracellular]. D-tagatose uptake via diffusion, encoded by HXT2 [YMR011W].
- D-tagatose [extracellular] + 0.000382814 YNR072W [cytoplasm] → D-tagatose [cytoplasm]. D-tagatose uptake via diffusion, encoded by HXT17 [YNR072W].
- D-tagatose [cytoplasm] + 0.000113084 YNR072W [cytoplasm] → D-tagatose [extracellular]. D-tagatose uptake via diffusion, encoded by HXT17 [YNR072W].
- D-tagatose [extracellular] + 3.39993e-05 YOL156W [cytoplasm] → D-tagatose [cytoplasm]. D-tagatose uptake via diffusion, encoded by HXT11 [YOL156W].
- D-tagatose [cytoplasm] + 3.56696e-05 YOL156W [cytoplasm] → D-tagatose [extracellular]. D-tagatose uptake via diffusion, encoded by HXT11 [YOL156W].
- H+ [extracellular] + Ala-Gln [extracellular] + 1.49896e-05 YJR152W [cytoplasm] → H+ [cytoplasm] + Ala-Gln [cytoplasm]. Ala-Gln transport via proton symport, encoded by DAL5 [YJR152W].
- H+ [cytoplasm] + Ala-Gln [cytoplasm] + 2.30037e-05 YJR152W [cytoplasm] → H+ [extracellular] + Ala-Gln [extracellular]. Ala-Gln transport via proton symport, encoded by DAL5 [YJR152W].
- H+ [extracellular] + Ala-Gln [extracellular] + 2.6458e-05 YKR093W [cytoplasm] → H+ [cytoplasm] + Ala-Gln [cytoplasm]. Ala-Gln transport via proton symport, encoded by PTR2 [YKR093W].
- H+ [cytoplasm] + Ala-Gln [cytoplasm] + 1.52525e-05 YKR093W [cytoplasm] → H+ [extracellular] + Ala-Gln [extracellular]. Ala-Gln transport via proton symport, encoded by PTR2 [YKR093W].
- H+ [cytoplasm] + Ala-Gln [cytoplasm] ⇌ H+ [vacuole] + Ala-Gln [vacuole]. Ala-Gln transport via proton symport, no gene assigned.
- H+ [cytoplasm] + Ala-Glu [cytoplasm] ⇌ H+ [vacuole] + Ala-Glu [vacuole]. L-alanyl-L-glutamate transport in via proton symport, no gene assigned.
- H+ [cytoplasm] + Ala-Thr [cytoplasm] ⇌ H+ [vacuole] + Ala-Thr [vacuole]. Ala-Thr transport via proton symport, no gene assigned.
- H+ [extracellular] + Ala-Thr [extracellular] + 9.72276e-06 YJR152W [cytoplasm] → H+ [cytoplasm] + Ala-Thr [cytoplasm]. Ala-Thr transport via proton symport (extracellular to cytosol), encoded by DAL5 [YJR152W].
- H+ [cytoplasm] + Ala-Thr [cytoplasm] + 0.000157846 YJR152W [cytoplasm] → H+ [extracellular] + Ala-Thr [extracellular]. Ala-Thr transport via proton symport (extracellular to cytosol), encoded by DAL5 [YJR152W].
- H+ [extracellular] + Ala-Thr [extracellular] + 8.78022e-06 YKR093W [cytoplasm] → H+ [cytoplasm] + Ala-Thr [cytoplasm]. Ala-Thr transport via proton symport (extracellular to cytosol), encoded by PTR2 [YKR093W].
- H+ [cytoplasm] + Ala-Thr [cytoplasm] + 1.06003e-05 YKR093W [cytoplasm] → H+ [extracellular] + Ala-Thr [extracellular]. Ala-Thr transport via proton symport (extracellular to cytosol), encoded by PTR2 [YKR093W].
- H+ [extracellular] + Gly-Asn [extracellular] + 5.22509e-05 YJR152W [cytoplasm] → H+ [cytoplasm] + Gly-Asn [cytoplasm]. Gly-Asn transport via proton symport (extracellular to cytosol), encoded by DAL5 [YJR152W].
- H+ [cytoplasm] + Gly-Asn [cytoplasm] + 1.48053e-05 YJR152W [cytoplasm] → H+ [extracellular] + Gly-Asn [extracellular]. Gly-Asn transport via proton symport (extracellular to cytosol), encoded by DAL5 [YJR152W].
- H+ [extracellular] + Gly-Asn [extracellular] + 3.66919e-05 YKR093W [cytoplasm] → H+ [cytoplasm] + Gly-Asn [cytoplasm]. Gly-Asn transport via proton symport (extracellular to cytosol), encoded by PTR2 [YKR093W].
- H+ [cytoplasm] + Gly-Asn [cytoplasm] + 5.49041e-05 YKR093W [cytoplasm] → H+ [extracellular] + Gly-Asn [extracellular]. Gly-Asn transport via proton symport (extracellular to cytosol), encoded by PTR2 [YKR093W].
- H+ [cytoplasm] + Gly-Asn [cytoplasm] ⇌ H+ [vacuole] + Gly-Asn [vacuole]. Gly-Asn transport via proton symport, no gene assigned.
- H+ [extracellular] + Ala-Glu [extracellular] + 2.82245e-05 YJR152W [cytoplasm] → H+ [cytoplasm] + Ala-Glu [cytoplasm]. L-alanyl-L-glutamate transport in via proton symport, encoded by DAL5 [YJR152W].
- H+ [cytoplasm] + Ala-Glu [cytoplasm] + 2.404e-05 YJR152W [cytoplasm] → H+ [extracellular] + Ala-Glu [extracellular]. L-alanyl-L-glutamate transport in via proton symport, encoded by DAL5 [YJR152W].
- H+ [extracellular] + Ala-Glu [extracellular] + 7.26686e-06 YKR093W [cytoplasm] → H+ [cytoplasm] + Ala-Glu [cytoplasm]. L-alanyl-L-glutamate transport in via proton symport, encoded by PTR2 [YKR093W].
- H+ [cytoplasm] + Ala-Glu [cytoplasm] + 2.29477e-05 YKR093W [cytoplasm] → H+ [extracellular] + Ala-Glu [extracellular]. L-alanyl-L-glutamate transport in via proton symport, encoded by PTR2 [YKR093W].
- H+ [extracellular] + Gly-Gln [extracellular] + 6.33352e-06 YJR152W [cytoplasm] → H+ [cytoplasm] + Gly-Gln [cytoplasm]. Gly-Gln transport via proton symport, encoded by DAL5 [YJR152W].
- H+ [cytoplasm] + Gly-Gln [cytoplasm] + 1.95043e-05 YJR152W [cytoplasm] → H+ [extracellular] + Gly-Gln [extracellular]. Gly-Gln transport via proton symport, encoded by DAL5 [YJR152W].
- H+ [extracellular] + Gly-Gln [extracellular] + 4.37489e-05 YKR093W [cytoplasm] → H+ [cytoplasm] + Gly-Gln [cytoplasm]. Gly-Gln transport via proton symport, encoded by PTR2 [YKR093W].
- H+ [cytoplasm] + Gly-Gln [cytoplasm] + 5.48976e-05 YKR093W [cytoplasm] → H+ [extracellular] + Gly-Gln [extracellular]. Gly-Gln transport via proton symport, encoded by PTR2 [YKR093W].
- H+ [cytoplasm] + Gly-Gln [cytoplasm] ⇌ H+ [vacuole] + Gly-Gln [vacuole]. Gly-Gln transport via proton symport, no gene assigned.
- H+ [extracellular] + Ala-His [extracellular] + 9.92994e-05 YJR152W [cytoplasm] → H+ [cytoplasm] + Ala-His [cytoplasm]. Ala-His transport via proton symport, encoded by DAL5 [YJR152W].
- H+ [cytoplasm] + Ala-His [cytoplasm] + 3.66224e-06 YJR152W [cytoplasm] → H+ [extracellular] + Ala-His [extracellular]. Ala-His transport via proton symport, encoded by DAL5 [YJR152W].
- H+ [extracellular] + Ala-His [extracellular] + 0.000222354 YKR093W [cytoplasm] → H+ [cytoplasm] + Ala-His [cytoplasm]. Ala-His transport via proton symport, encoded by PTR2 [YKR093W].
- H+ [cytoplasm] + Ala-His [cytoplasm] + 4.97975e-05 YKR093W [cytoplasm] → H+ [extracellular] + Ala-His [extracellular]. Ala-His transport via proton symport, encoded by PTR2 [YKR093W].
- H+ [cytoplasm] + Ala-His [cytoplasm] ⇌ H+ [vacuole] + Ala-His [vacuole]. Ala-His transport via proton symport, no gene assigned.
- H+ [extracellular] + Gly-Glu [extracellular] + 1.08199e-05 YJR152W [cytoplasm] → H+ [cytoplasm] + Gly-Glu [cytoplasm]. Gly-Glu transport via proton symport (extracellular to cytosol), encoded by DAL5 [YJR152W].
- H+ [cytoplasm] + Gly-Glu [cytoplasm] + 0.00014729 YJR152W [cytoplasm] → H+ [extracellular] + Gly-Glu [extracellular]. Gly-Glu transport via proton symport (extracellular to cytosol), encoded by DAL5 [YJR152W].
- H+ [extracellular] + Gly-Glu [extracellular] + 1.55788e-05 YKR093W [cytoplasm] → H+ [cytoplasm] + Gly-Glu [cytoplasm]. Gly-Glu transport via proton symport (extracellular to cytosol), encoded by PTR2 [YKR093W].
- H+ [cytoplasm] + Gly-Glu [cytoplasm] + 1.3695e-05 YKR093W [cytoplasm] → H+ [extracellular] + Gly-Glu [extracellular]. Gly-Glu transport via proton symport (extracellular to cytosol), encoded by PTR2 [YKR093W].
- H+ [cytoplasm] + Gly-Glu [cytoplasm] ⇌ H+ [vacuole] + Gly-Glu [vacuole]. Gly-Glu transport via proton symport (cytosol to vacuole), no gene assigned.
- H+ [extracellular] + Met-Ala [extracellular] + 0.000476979 YJR152W [cytoplasm] → H+ [cytoplasm] + Met-Ala [cytoplasm]. Met-Ala transport via proton symport (extracellular to cytosol), encoded by DAL5 [YJR152W].
- H+ [cytoplasm] + Met-Ala [cytoplasm] + 3.07279e-05 YJR152W [cytoplasm] → H+ [extracellular] + Met-Ala [extracellular]. Met-Ala transport via proton symport (extracellular to cytosol), encoded by DAL5 [YJR152W].
- H+ [extracellular] + Met-Ala [extracellular] + 1.22912e-05 YKR093W [cytoplasm] → H+ [cytoplasm] + Met-Ala [cytoplasm]. Met-Ala transport via proton symport (extracellular to cytosol), encoded by PTR2 [YKR093W].
- H+ [cytoplasm] + Met-Ala [cytoplasm] + 1.42376e-05 YKR093W [cytoplasm] → H+ [extracellular] + Met-Ala [extracellular]. Met-Ala transport via proton symport (extracellular to cytosol), encoded by PTR2 [YKR093W].
- H+ [extracellular] + O-phosphoethanolamine [extracellular] + 5.52492e-05 YDR093W [cytoplasm] → H+ [cytoplasm] + O-phosphoethanolamine [cytoplasm]. O-Phosphoryl-Ethanolamine transport in via proton symport, encoded by DNF2 [YDR093W].
- H+ [cytoplasm] + O-phosphoethanolamine [cytoplasm] + 3.82219e-05 YDR093W [cytoplasm] → H+ [extracellular] + O-phosphoethanolamine [extracellular]. O-Phosphoryl-Ethanolamine transport in via proton symport, encoded by DNF2 [YDR093W].
- 2-deoxy-D-ribose [extracellular] + 0.000304816 YDR342C [cytoplasm] → 2-deoxy-D-ribose [cytoplasm]. 2-deoxy-D-ribose transport, encoded by HXT7 [YDR342C].
- 2-deoxy-D-ribose [cytoplasm] + 5.06755e-06 YDR342C [cytoplasm] → 2-deoxy-D-ribose [extracellular]. 2-deoxy-D-ribose transport, encoded by HXT7 [YDR342C].
- 2-deoxy-D-ribose [extracellular] + 6.62529e-05 YHR092C [cytoplasm] → 2-deoxy-D-ribose [cytoplasm]. 2-deoxy-D-ribose transport, encoded by HXT4 [YHR092C].
- 2-deoxy-D-ribose [cytoplasm] + 6.50296e-05 YHR092C [cytoplasm] → 2-deoxy-D-ribose [extracellular]. 2-deoxy-D-ribose transport, encoded by HXT4 [YHR092C].
- H+ [extracellular] + L-citrulline [extracellular] + 1.79291e-06 YKR039W [cytoplasm] → H+ [cytoplasm] + L-citrulline [cytoplasm]. L-Citrulline transport in via proton symport, encoded by GAP1 [YKR039W].
- H+ [cytoplasm] + L-citrulline [cytoplasm] + 5.28884e-06 YKR039W [cytoplasm] → H+ [extracellular] + L-citrulline [extracellular]. L-Citrulline transport in via proton symport, encoded by GAP1 [YKR039W].
- H+ [extracellular] + Ala-Leu [extracellular] + 6.38328e-06 YJR152W [cytoplasm] → H+ [cytoplasm] + Ala-Leu [cytoplasm]. Ala-Leu transport via proton symport (extracellular to cytosol), encoded by DAL5 [YJR152W].
- H+ [cytoplasm] + Ala-Leu [cytoplasm] + 3.78258e-05 YJR152W [cytoplasm] → H+ [extracellular] + Ala-Leu [extracellular]. Ala-Leu transport via proton symport (extracellular to cytosol), encoded by DAL5 [YJR152W].
- H+ [extracellular] + Ala-Leu [extracellular] + 2.51878e-05 YKR093W [cytoplasm] → H+ [cytoplasm] + Ala-Leu [cytoplasm]. Ala-Leu transport via proton symport (extracellular to cytosol), encoded by PTR2 [YKR093W].
- H+ [cytoplasm] + Ala-Leu [cytoplasm] + 9.7527e-05 YKR093W [cytoplasm] → H+ [extracellular] + Ala-Leu [extracellular]. Ala-Leu transport via proton symport (extracellular to cytosol), encoded by PTR2 [YKR093W].
- H+ [extracellular] + Ala-Gly [extracellular] + 3.64219e-05 YJR152W [cytoplasm] → H+ [cytoplasm] + Ala-Gly [cytoplasm]. L-alanylglycine transport via proton antiport, encoded by DAL5 [YJR152W].
- H+ [cytoplasm] + Ala-Gly [cytoplasm] + 8.89444e-05 YJR152W [cytoplasm] → H+ [extracellular] + Ala-Gly [extracellular]. L-alanylglycine transport via proton antiport, encoded by DAL5 [YJR152W].
- H+ [extracellular] + Ala-Gly [extracellular] + 2.91132e-05 YKR093W [cytoplasm] → H+ [cytoplasm] + Ala-Gly [cytoplasm]. L-alanylglycine transport via proton antiport, encoded by PTR2 [YKR093W].
- H+ [cytoplasm] + Ala-Gly [cytoplasm] + 3.77587e-05 YKR093W [cytoplasm] → H+ [extracellular] + Ala-Gly [extracellular]. L-alanylglycine transport via proton antiport, encoded by PTR2 [YKR093W].
- acetoacetate [extracellular] + 0.000649034 YNL065W [cytoplasm] → acetoacetate [cytoplasm]. Acetoacetate transport via diffusion, encoded by AQR1 [YNL065W].
- acetoacetate [cytoplasm] + 0.00124485 YNL065W [cytoplasm] → acetoacetate [extracellular]. Acetoacetate transport via diffusion, encoded by AQR1 [YNL065W].
- H+ [extracellular] + Ca(2+) [extracellular] + 0.000407046 YOL122C [cytoplasm] → H+ [cytoplasm] + Ca(2+) [cytoplasm]. Ca(2+) transport, encoded by SMF1 [YOL122C].
- H+ [cytoplasm] + Ca(2+) [cytoplasm] + 8.40337e-05 YOL122C [cytoplasm] → H+ [extracellular] + Ca(2+) [extracellular]. Ca(2+) transport, encoded by SMF1 [YOL122C].
- H+ [extracellular] + Cu2(+) [extracellular] → H+ [cytoplasm] + Cu2(+) [cytoplasm]. Cu2(+) transport, encoded by SMF1 [YOL122C].
- H+ [cytoplasm] + Cu2(+) [cytoplasm] → H+ [extracellular] + Cu2(+) [extracellular]. Cu2(+) transport, encoded by SMF1 [YOL122C].
- CoA [peroxisome] + ATP [peroxisome] + propionate [peroxisome] + 1.73873e-05 YOR317W [cytoplasm] → AMP [peroxisome] + diphosphate [peroxisome] + propionyl-CoA [peroxisome]. short-chain-fatty-acid-CoA ligase (propionate), encoded by FAA1 [YOR317W].
- AMP [peroxisome] + diphosphate [peroxisome] + propionyl-CoA [peroxisome] + 5.22738e-06 YOR317W [cytoplasm] → CoA [peroxisome] + ATP [peroxisome] + propionate [peroxisome]. short-chain-fatty-acid-CoA ligase (propionate), encoded by FAA1 [YOR317W].
- CoA [peroxisome] + ATP [peroxisome] + propionate [peroxisome] + 4.49767e-06 YER015W [cytoplasm] → AMP [peroxisome] + diphosphate [peroxisome] + propionyl-CoA [peroxisome]. short-chain-fatty-acid-CoA ligase (propionate), encoded by FAA2 [YER015W].
- AMP [peroxisome] + diphosphate [peroxisome] + propionyl-CoA [peroxisome] + 2.10437e-05 YER015W [cytoplasm] → CoA [peroxisome] + ATP [peroxisome] + propionate [peroxisome]. short-chain-fatty-acid-CoA ligase (propionate), encoded by FAA2 [YER015W].
- CoA [peroxisome] + ATP [peroxisome] + propionate [peroxisome] + 3.22091e-06 YIL009W [cytoplasm] → AMP [peroxisome] + diphosphate [peroxisome] + propionyl-CoA [peroxisome]. short-chain-fatty-acid-CoA ligase (propionate), encoded by FAA3 [YIL009W].
- AMP [peroxisome] + diphosphate [peroxisome] + propionyl-CoA [peroxisome] + 9.99259e-07 YIL009W [cytoplasm] → CoA [peroxisome] + ATP [peroxisome] + propionate [peroxisome]. short-chain-fatty-acid-CoA ligase (propionate), encoded by FAA3 [YIL009W].
- CoA [peroxisome] + ATP [peroxisome] + propionate [peroxisome] + 1.18385e-05 YMR246W [cytoplasm] → AMP [peroxisome] + diphosphate [peroxisome] + propionyl-CoA [peroxisome]. short-chain-fatty-acid-CoA ligase (propionate), encoded by FAA4 [YMR246W].
- AMP [peroxisome] + diphosphate [peroxisome] + propionyl-CoA [peroxisome] + 2.57133e-06 YMR246W [cytoplasm] → CoA [peroxisome] + ATP [peroxisome] + propionate [peroxisome]. short-chain-fatty-acid-CoA ligase (propionate), encoded by FAA4 [YMR246W].
- propionate [peroxisome] ⇌ propionate [cytoplasm]. propionate transport, cytosol, no gene assigned.

Subsystem: Transport